Glyoxylate and dicarboxylate metabolism in Paenibacillus sp. JDR-2
Subsystem of KBase model GCF_000023585.1, a genome-scale metabolic model of Paenibacillus sp. JDR-2. It holds 9 reactions and 17 genes.
The model file names no subsystems; reactions are grouped by the subsystem or pathway that their identifiers have in BiGG, VMH, KEGG or MetaCyc, so a group may be only a fragment of its pathway.

1. hydrogen-peroxide:hydrogen-peroxide oxidoreductase, EC 1.11.1.21, 1.11.1.6
   2 H2O2 => 2 H2O + O2  (cytosol)
   Genes: PJDR2_RS29615 and PJDR2_RS08890 and PJDR2_RS15110 and PJDR2_RS27255 and PJDR2_RS07505
   KEGG R00009

2. 4-hydroxy-2-oxoglutarate glyoxylate-lyase (pyruvate-forming), EC 4.1.3.16, 4.1.3.42
   4-Hydroxy-2-oxoglutarate <=> Pyruvate + Glyoxalate  (cytosol)
   Genes: PJDR2_RS25840 and PJDR2_RS03955
   KEGG R00470

3. Glycolate:NADP+ oxidoreductase, EC 1.1.1.26, 1.1.1.79
   NADP + Glycolate <=> NADPH + Glyoxalate + H+  (cytosol)
   Genes: PJDR2_RS07805
   KEGG R00465

4. Glycolate:NAD+ oxidoreductase, EC 1.1.1.26, 1.1.1.29, 1.1.99.14
   NAD + Glycolate <=> NADH + Glyoxalate + H+  (cytosol)
   Genes: PJDR2_RS07805
   KEGG R00717

5. aldehyde dehydrogenase (glyoxylate, NAD)
   H2O + NAD + Glyoxalate <=> NADH + 2 H+ + Oxalate  (cytosol)
   Genes: PJDR2_RS27905 and PJDR2_RS30100 and PJDR2_RS27240 and PJDR2_RS30450

6. 10-Formyltetrahydrofolate amidohydrolase, EC 3.5.1.10
   H2O + 10-Formyltetrahydrofolate => Formate + H+ + Tetrahydrofolate  (cytosol)
   Genes: PJDR2_RS06555
   KEGG R00944

7. L-Glutamate:ferredoxin oxidoreductase (transaminating), EC 1.4.7.1
   2 L-Glutamate + 2 Oxidizedferredoxin <=> 2-Oxoglutarate + L-Glutamine + 2 H+ + 2 Reducedferredoxin  (cytosol)
   Genes: PJDR2_RS17770
   KEGG R00021

8. 2-Phosphoglycolate phosphohydrolase, EC 3.1.3.18
   H2O + 2-Phosphoglycolate => Phosphate + Glycolate  (cytosol)
   Genes: PJDR2_RS22655 and PJDR2_RS07625 and PJDR2_RS20200
   KEGG R01334

9. glycolaldehyde:NAD+ oxidoreductase, EC 1.2.1.21
   H2O + NAD + Glycolaldehyde => NADH + 2 H+ + Glycolate  (cytosol)
   KEGG R01333